# 2-Acyl-sn-glycero-3-phosphoethanolamine (N-C16:0) metabolism (SMP0684207)

Organism: Escherichia albertii
Category: Metabolite Pathway / Metabolic
Propagated by homology from SMP0653518

## Description
The metabolism of 1-Acyl-sn-glycero-3-phosphoethanolamine compounds represents a tightly coordinated sequence of biosynthetic and degradative processes that connect lipid metabolism with central carbon pathways such as glycolysis. The pathway typically begins with the formation of glycerol 3-phosphate, generated through the NADPH-dependent reduction of dihydroxyacetone phosphate (DHAP) by glycerol-3-phosphate dehydrogenase, linking the lipid pathway to glycolytic intermediates. This glycerol 3-phosphate then serves as a foundational scaffold for phospholipid biosynthesis. In the first acylation step, glycerol-3-phosphate acyltransferase transfers an acyl group from a corresponding acyl-CoA (such as lauroyl-, myristoyl-, or palmitoyl-CoA) to the sn-1 position, producing a lysophosphatidic acid (LysoPA) species. A second acyl chain, typically unsaturated, is added at the sn-2 position by 1-acylglycerol-3-phosphate O-acyltransferase, forming a fully acylated phosphatidic acid (PA). This PA is then activated by CDP-diglyceride synthetase using cytidine triphosphate (CTP) to yield CDP-diacylglycerol (CDP-DG), a key intermediate in the biosynthesis of phospholipids. Through the action of phosphatidylserine synthase, L-serine is incorporated to form phosphatidylserine (PS), which is subsequently decarboxylated by phosphatidylserine decarboxylase to produce phosphatidylethanolamine (PE). This PE can then undergo N-acylation of its ethanolamine headgroup, catalyzed by phospholipase A1, which transfers an additional acyl group (often saturated) from an acyl-CoA to form 1-Acyl-sn-glycero-3-phosphoethanolamine (N-acyl-PE). At this point, the N-acyl-PE molecule may function as a membrane-associated signaling or structural lipid. However, it can also be routed back into central metabolism. Glycerophosphoryl diester phosphodiesterase hydrolyzes the compound to yield 1-acyl-sn-glycerol 3-phosphate, ethanolamine, and a proton. The liberated ethanolamine is further catabolized by ethanolamine ammonia-lyase, which converts it into acetaldehyde and ammonia. Acetaldehyde is then oxidized by acetaldehyde dehydrogenase in the presence of NAD⁺ and Coenzyme A to form acetyl-CoA, a core metabolic intermediate that feeds directly into the TCA cycle or glycolysis via the acetyl-CoA.